One subsystem of AGORA2 Enterobacter nov ERR2221249, a genome-scale metabolic model of Enterobacter nov ERR2221249, version 2.01: 120 reactions and 23 genes (part 1 of 2).

1. enoyl-[acyl-carrier-protein] reductase (NADH) (n-C10:0), EC 1.3.1.9
   H+ + NADH + trans-Dec-2-enoyl-[acyl-carrier protein] => Decanoyl-ACP (n-C10:0ACP) + NAD+  (cytosol)
   Genes: ERR2221249.contigs.RAST.CDS.3266

2. 3-oxoacyl-[acyl-carrier-protein] synthase (n-C12:0), EC 2.3.1.41
   Decanoyl-ACP (n-C10:0ACP) + H+ + Malonyl-[acyl-carrier protein] => 3-Oxododecanoyl-[acyl-carrier protein] + acyl carrier protein + CO2  (cytosol)
   Genes: (ERR2221249.contigs.RAST.CDS.3499 and (ERR2221249.contigs.RAST.CDS.5715 or ERR2221249.contigs.RAST.CDS.5720 or ERR2221249.contigs.RAST.CDS.3495 or ERR2221249.contigs.RAST.CDS.2412)) or ERR2221249.contigs.RAST.CDS.5188

3. 3-oxoacyl-[acyl-carrier-protein] reductase (n-C12:0), EC 1.1.1.100
   3-Oxododecanoyl-[acyl-carrier protein] + H+ + NADPH <=> (R)-3-Hydroxydodecanoyl-[acyl-carrier protein] + NADP+  (cytosol)
   Genes: ERR2221249.contigs.RAST.CDS.3497 or ERR2221249.contigs.RAST.CDS.3067 or ERR2221249.contigs.RAST.CDS.2409 or ERR2221249.contigs.RAST.CDS.2949 or ERR2221249.contigs.RAST.CDS.6004 or ERR2221249.contigs.RAST.CDS.4151 or ERR2221249.contigs.RAST.CDS.1325 or ERR2221249.contigs.RAST.CDS.3657 or ERR2221249.contigs.RAST.CDS.2895 or ERR2221249.contigs.RAST.CDS.2037 or ERR2221249.contigs.RAST.CDS.678

4. Fatty-acyl-ACP synthase (n-C14:0ACP), reversed
   acyl carrier protein + CO2 + H2O + Myristoyl-ACP (n-C14:0ACP) + 2 NADP+ => Dodecanoyl-ACP (n-C12:0ACP) + 3 H+ + Malonyl-[acyl-carrier protein] + 2 NADPH  (cytosol)

5. 3-oxoacyl-[acyl-carrier-protein] synthase (n-C14:0), EC 2.3.1.41
   Dodecanoyl-ACP (n-C12:0ACP) + H+ + Malonyl-[acyl-carrier protein] => 3-Oxotetradecanoyl-[acyl-carrier protein] + acyl carrier protein + CO2  (cytosol)
   Genes: (ERR2221249.contigs.RAST.CDS.3499 and (ERR2221249.contigs.RAST.CDS.2412 or ERR2221249.contigs.RAST.CDS.3495 or ERR2221249.contigs.RAST.CDS.5720 or ERR2221249.contigs.RAST.CDS.5715)) or ERR2221249.contigs.RAST.CDS.5188

6. 3-oxoacyl-[acyl-carrier-protein] reductase (n-C14:0), EC 1.1.1.100
   3-Oxotetradecanoyl-[acyl-carrier protein] + H+ + NADPH <=> (R)-3-Hydroxytetradecanoyl-[acyl-carrier protein] + NADP+  (cytosol)
   Genes: ERR2221249.contigs.RAST.CDS.6004 or ERR2221249.contigs.RAST.CDS.4151 or ERR2221249.contigs.RAST.CDS.2949 or ERR2221249.contigs.RAST.CDS.2409 or ERR2221249.contigs.RAST.CDS.3067 or ERR2221249.contigs.RAST.CDS.3497 or ERR2221249.contigs.RAST.CDS.678 or ERR2221249.contigs.RAST.CDS.2037 or ERR2221249.contigs.RAST.CDS.2895 or ERR2221249.contigs.RAST.CDS.3657 or ERR2221249.contigs.RAST.CDS.1325

7. 3-oxoacyl-[acyl-carrier-protein] synthase (n-C10:0), EC 2.3.1.41
   H+ + Malonyl-[acyl-carrier protein] + Octanoyl-ACP (n-C8:0ACP) => 3-Oxodecanoyl-[acyl-carrier protein] + acyl carrier protein + CO2  (cytosol)
   Genes: ((ERR2221249.contigs.RAST.CDS.2412 or ERR2221249.contigs.RAST.CDS.3495 or ERR2221249.contigs.RAST.CDS.5720 or ERR2221249.contigs.RAST.CDS.5715) and ERR2221249.contigs.RAST.CDS.3499) or ERR2221249.contigs.RAST.CDS.5188

8. 3-oxoacyl-[acyl-carrier-protein] reductase (n-C10:0), EC 1.1.1.100
   3-Oxodecanoyl-[acyl-carrier protein] + H+ + NADPH <=> (R)-3-Hydroxydecanoyl-[acyl-carrier protein] + NADP+  (cytosol)
   Genes: ERR2221249.contigs.RAST.CDS.2037 or ERR2221249.contigs.RAST.CDS.678 or ERR2221249.contigs.RAST.CDS.1325 or ERR2221249.contigs.RAST.CDS.3657 or ERR2221249.contigs.RAST.CDS.2895 or ERR2221249.contigs.RAST.CDS.2409 or ERR2221249.contigs.RAST.CDS.3067 or ERR2221249.contigs.RAST.CDS.2949 or ERR2221249.contigs.RAST.CDS.4151 or ERR2221249.contigs.RAST.CDS.6004 or ERR2221249.contigs.RAST.CDS.3497

9. 10-methyl-undecanoyl-ACPmalonyl-[acyl-carrier-protein] C-acyltransferase (decarboxylating), EC 2.3.1.41
   10-methyl-undecanoyl-ACP + H+ + Malonyl-[acyl-carrier protein] => 12-methyl-3-oxo-tridecanoyl-ACP + acyl carrier protein + CO2  (cytosol)
   Genes: (ERR2221249.contigs.RAST.CDS.5720 or ERR2221249.contigs.RAST.CDS.3495 or ERR2221249.contigs.RAST.CDS.2412 or ERR2221249.contigs.RAST.CDS.5715) and ERR2221249.contigs.RAST.CDS.3499

10. 12-methyl-3-oxo-tridecanoyl-ACPNADP+ oxidoreductase, EC 1.1.1.100
   12-methyl-3-oxo-tridecanoyl-ACP + H+ + NADPH <=> 12-methyl-3-hydroxy-tridecanoyl-ACP + NADP+  (cytosol)
   Genes: ERR2221249.contigs.RAST.CDS.678 or ERR2221249.contigs.RAST.CDS.2037 or ERR2221249.contigs.RAST.CDS.2895 or ERR2221249.contigs.RAST.CDS.1325 or ERR2221249.contigs.RAST.CDS.3657 or ERR2221249.contigs.RAST.CDS.6004 or ERR2221249.contigs.RAST.CDS.4151 or ERR2221249.contigs.RAST.CDS.2409 or ERR2221249.contigs.RAST.CDS.3067 or ERR2221249.contigs.RAST.CDS.2949 or ERR2221249.contigs.RAST.CDS.3497

11. 10-methyl-dodecanoyl-ACPmalonyl-[acyl-carrier-protein] C-acyltransferase (decarboxylating), EC 2.3.1.41
   10-methyl-dodecanoyl-ACP + H+ + Malonyl-[acyl-carrier protein] => 12-methyl-3-oxo-tetra-decanoyl-ACP + acyl carrier protein + CO2  (cytosol)
   Genes: (ERR2221249.contigs.RAST.CDS.5720 or ERR2221249.contigs.RAST.CDS.2412 or ERR2221249.contigs.RAST.CDS.3495 or ERR2221249.contigs.RAST.CDS.5715) and ERR2221249.contigs.RAST.CDS.3499

12. 12-methyl-3-oxo-tetra-decanoyl-ACPNADP+ oxidoreductase, EC 1.1.1.100
   12-methyl-3-oxo-tetra-decanoyl-ACP + H+ + NADPH <=> 12-methyl-3-hydroxy-tetra-decanoyl-ACP + NADP+  (cytosol)
   Genes: ERR2221249.contigs.RAST.CDS.3497 or ERR2221249.contigs.RAST.CDS.2949 or ERR2221249.contigs.RAST.CDS.3067 or ERR2221249.contigs.RAST.CDS.2409 or ERR2221249.contigs.RAST.CDS.6004 or ERR2221249.contigs.RAST.CDS.4151 or ERR2221249.contigs.RAST.CDS.3657 or ERR2221249.contigs.RAST.CDS.1325 or ERR2221249.contigs.RAST.CDS.2895 or ERR2221249.contigs.RAST.CDS.2037 or ERR2221249.contigs.RAST.CDS.678

13. 12-methyl-3-hydroxy-tetra-decanoyl-ACP hydro-lyase, EC 4.2.1.59
   12-methyl-3-hydroxy-tetra-decanoyl-ACP => 12-methyl-trans-tetra-dec-2-enoyl-ACP + H2O  (cytosol)

14. 12-methyl-trans-tetra-dec-2-enoyl-ACPNAD+ oxidoreductase (A-specific), EC 1.3.1.9
   12-methyl-trans-tetra-dec-2-enoyl-ACP + H+ + NADH => 12-methyl-tetra-decanoyl-ACP + NAD+  (cytosol)
   Genes: ERR2221249.contigs.RAST.CDS.3266

15. 12-methyl-tetra-decanoyl-ACPmalonyl-[acyl-carrier-protein] C-acyltransferase (decarboxylating), EC 2.3.1.41
   12-methyl-tetra-decanoyl-ACP + H+ + Malonyl-[acyl-carrier protein] => 14-methyl-3-oxo-hexa-decanoyl-ACP + acyl carrier protein + CO2  (cytosol)
   Genes: (ERR2221249.contigs.RAST.CDS.3495 or ERR2221249.contigs.RAST.CDS.2412 or ERR2221249.contigs.RAST.CDS.5720 or ERR2221249.contigs.RAST.CDS.5715) and ERR2221249.contigs.RAST.CDS.3499

16. 14-methyl-3-oxo-hexa-decanoyl-ACPNADP+ oxidoreductase, EC 1.1.1.100
   14-methyl-3-oxo-hexa-decanoyl-ACP + H+ + NADPH <=> 14-methyl-3-hydroxy-hexa-decanoyl-ACP + NADP+  (cytosol)
   Genes: ERR2221249.contigs.RAST.CDS.6004 or ERR2221249.contigs.RAST.CDS.4151 or ERR2221249.contigs.RAST.CDS.3067 or ERR2221249.contigs.RAST.CDS.2409 or ERR2221249.contigs.RAST.CDS.2949 or ERR2221249.contigs.RAST.CDS.3497 or ERR2221249.contigs.RAST.CDS.678 or ERR2221249.contigs.RAST.CDS.2037 or ERR2221249.contigs.RAST.CDS.2895 or ERR2221249.contigs.RAST.CDS.1325 or ERR2221249.contigs.RAST.CDS.3657

17. 14-methyl-3-hydroxy-hexa-decanoyl-ACP hydro-lyase, EC 4.2.1.59
   14-methyl-3-hydroxy-hexa-decanoyl-ACP => 14-methyl-trans-hexa-dec-2-enoyl-ACP + H2O  (cytosol)

18. 14-methyl-trans-hexa-dec-2-enoyl-ACPNAD+ oxidoreductase (A-specific), EC 1.3.1.9
   14-methyl-trans-hexa-dec-2-enoyl-ACP + H+ + NADH => 14-methyl-hexa-decanoyl-ACP + NAD+  (cytosol)
   Genes: ERR2221249.contigs.RAST.CDS.3266

19. 11-methyl-dodecanoyl-ACPmalonyl-[acyl-carrier-protein] C-acyltransferase (decarboxylating), EC 2.3.1.41
   11-methyl-dodecanoyl-ACP + H+ + Malonyl-[acyl-carrier protein] => 13-methyl-3-oxo-tetra-decanoyl-ACP + acyl carrier protein + CO2  (cytosol)
   Genes: (ERR2221249.contigs.RAST.CDS.5720 or ERR2221249.contigs.RAST.CDS.2412 or ERR2221249.contigs.RAST.CDS.3495 or ERR2221249.contigs.RAST.CDS.5715) and ERR2221249.contigs.RAST.CDS.3499

20. 13-methyl-3-oxo-tetra-decanoyl-ACPNADP+ oxidoreductase, EC 1.1.1.100
   13-methyl-3-oxo-tetra-decanoyl-ACP + H+ + NADPH <=> 13-methyl-3-hydroxy-tetra-decanoyl-ACP + NADP+  (cytosol)
   Genes: ERR2221249.contigs.RAST.CDS.1325 or ERR2221249.contigs.RAST.CDS.3657 or ERR2221249.contigs.RAST.CDS.2895 or ERR2221249.contigs.RAST.CDS.2037 or ERR2221249.contigs.RAST.CDS.678 or ERR2221249.contigs.RAST.CDS.3497 or ERR2221249.contigs.RAST.CDS.3067 or ERR2221249.contigs.RAST.CDS.2409 or ERR2221249.contigs.RAST.CDS.2949 or ERR2221249.contigs.RAST.CDS.4151 or ERR2221249.contigs.RAST.CDS.6004

21. 13-methyl-3-hydroxy-tetra-decanoyl-ACP hydro-lyase, EC 4.2.1.59
   13-methyl-3-hydroxy-tetra-decanoyl-ACP => 13-methyl-trans-tetra-dec-2-enoyl-ACP + H2O  (cytosol)

22. 13-methyl-trans-tetra-dec-2-enoyl-ACPNAD+ oxidoreductase (A-specific), EC 1.3.1.9
   13-methyl-trans-tetra-dec-2-enoyl-ACP + H+ + NADH => 13-methyl-tetra-decanoyl-ACP + NAD+  (cytosol)
   Genes: ERR2221249.contigs.RAST.CDS.3266

23. 13-methyl-tetra-decanoyl-ACPmalonyl-[acyl-carrier-protein] C-acyltransferase (decarboxylating), EC 2.3.1.41
   13-methyl-tetra-decanoyl-ACP + H+ + Malonyl-[acyl-carrier protein] => 15-methyl-3-oxo-hexa-decanoyl-ACP + acyl carrier protein + CO2  (cytosol)
   Genes: (ERR2221249.contigs.RAST.CDS.5715 or ERR2221249.contigs.RAST.CDS.2412 or ERR2221249.contigs.RAST.CDS.3495 or ERR2221249.contigs.RAST.CDS.5720) and ERR2221249.contigs.RAST.CDS.3499

24. 15-methyl-3-oxo-hexa-decanoyl-ACPNADP+ oxidoreductase, EC 1.1.1.100
   15-methyl-3-oxo-hexa-decanoyl-ACP + H+ + NADPH <=> 15-methyl-3-hydroxy-hexa-decanoyl-ACP + NADP+  (cytosol)
   Genes: ERR2221249.contigs.RAST.CDS.4151 or ERR2221249.contigs.RAST.CDS.6004 or ERR2221249.contigs.RAST.CDS.3067 or ERR2221249.contigs.RAST.CDS.2409 or ERR2221249.contigs.RAST.CDS.2949 or ERR2221249.contigs.RAST.CDS.3497 or ERR2221249.contigs.RAST.CDS.678 or ERR2221249.contigs.RAST.CDS.2037 or ERR2221249.contigs.RAST.CDS.2895 or ERR2221249.contigs.RAST.CDS.1325 or ERR2221249.contigs.RAST.CDS.3657

25. 15-methyl-3-hydroxy-hexa-decanoyl-ACP hydro-lyase, EC 4.2.1.59
   15-methyl-3-hydroxy-hexa-decanoyl-ACP => 15-methyl-trans-hexa-dec-2-enoyl-ACP + H2O  (cytosol)

26. 15-methyl-trans-hexa-dec-2-enoyl-ACPNAD+ oxidoreductase (A-specific), EC 1.3.1.9
   15-methyl-trans-hexa-dec-2-enoyl-ACP + H+ + NADH => 15-methyl-hexa-decanoyl-ACP + NAD+  (cytosol)
   Genes: ERR2221249.contigs.RAST.CDS.3266

27. 12-methyl-tridecanoyl-ACPmalonyl-[acyl-carrier-protein] C-acyltransferase (decarboxylating), EC 2.3.1.41
   12-methyl-tridecanoyl-ACP + H+ + Malonyl-[acyl-carrier protein] => 14-methyl-3-oxo-pentadecanoyl-ACP + acyl carrier protein + CO2  (cytosol)
   Genes: ERR2221249.contigs.RAST.CDS.3499 and (ERR2221249.contigs.RAST.CDS.5720 or ERR2221249.contigs.RAST.CDS.3495 or ERR2221249.contigs.RAST.CDS.2412 or ERR2221249.contigs.RAST.CDS.5715)

28. 14-methyl-3-oxo-pentadecanoyl-ACPNADP+ oxidoreductase, EC 1.1.1.100
   14-methyl-3-oxo-pentadecanoyl-ACP + H+ + NADPH <=> 14-methyl-3-hydroxy-pentadecanoyl-ACP + NADP+  (cytosol)
   Genes: ERR2221249.contigs.RAST.CDS.678 or ERR2221249.contigs.RAST.CDS.2037 or ERR2221249.contigs.RAST.CDS.2895 or ERR2221249.contigs.RAST.CDS.3657 or ERR2221249.contigs.RAST.CDS.1325 or ERR2221249.contigs.RAST.CDS.6004 or ERR2221249.contigs.RAST.CDS.4151 or ERR2221249.contigs.RAST.CDS.2949 or ERR2221249.contigs.RAST.CDS.2409 or ERR2221249.contigs.RAST.CDS.3067 or ERR2221249.contigs.RAST.CDS.3497

29. 3-oxoacyl-[acyl-carrier-protein] synthase (n-C16:0), EC 2.3.1.41
   H+ + Malonyl-[acyl-carrier protein] + Myristoyl-ACP (n-C14:0ACP) => 3-Oxohexadecanoyl-[acyl-carrier protein] + acyl carrier protein + CO2  (cytosol)
   Genes: ((ERR2221249.contigs.RAST.CDS.5715 or ERR2221249.contigs.RAST.CDS.5720 or ERR2221249.contigs.RAST.CDS.3495 or ERR2221249.contigs.RAST.CDS.2412) and ERR2221249.contigs.RAST.CDS.3499) or ERR2221249.contigs.RAST.CDS.5188

30. 3-oxoacyl-[acyl-carrier-protein] reductase (n-C16:0), EC 1.1.1.100
   3-Oxohexadecanoyl-[acyl-carrier protein] + H+ + NADPH <=> R-3-hydroxypalmitoyl-[acyl-carrier protein] + NADP+  (cytosol)
   Genes: ERR2221249.contigs.RAST.CDS.2895 or ERR2221249.contigs.RAST.CDS.1325 or ERR2221249.contigs.RAST.CDS.3657 or ERR2221249.contigs.RAST.CDS.678 or ERR2221249.contigs.RAST.CDS.2037 or ERR2221249.contigs.RAST.CDS.3497 or ERR2221249.contigs.RAST.CDS.4151 or ERR2221249.contigs.RAST.CDS.6004 or ERR2221249.contigs.RAST.CDS.3067 or ERR2221249.contigs.RAST.CDS.2409 or ERR2221249.contigs.RAST.CDS.2949

31. 3-oxoacyl-[acyl-carrier-protein] synthase (n-C18:0), EC 2.3.1.41
   H+ + Malonyl-[acyl-carrier protein] + Palmitoyl-ACP (n-C16:0ACP) => 3-Oxooctadecanoyl-[acyl-carrier protein] + acyl carrier protein + CO2  (cytosol)
   Genes: (ERR2221249.contigs.RAST.CDS.5720 or ERR2221249.contigs.RAST.CDS.2412 or ERR2221249.contigs.RAST.CDS.3495 or ERR2221249.contigs.RAST.CDS.5715) and ERR2221249.contigs.RAST.CDS.3499

32. 3-oxoacyl-[acyl-carrier-protein] reductase (n-C18:0), EC 1.1.1.100
   3-Oxooctadecanoyl-[acyl-carrier protein] + H+ + NADPH <=> (R)-3-Hydroxyoctadecanoyl-[acyl-carrier protein] + NADP+  (cytosol)
   Genes: ERR2221249.contigs.RAST.CDS.2037 or ERR2221249.contigs.RAST.CDS.678 or ERR2221249.contigs.RAST.CDS.3657 or ERR2221249.contigs.RAST.CDS.1325 or ERR2221249.contigs.RAST.CDS.2895 or ERR2221249.contigs.RAST.CDS.2949 or ERR2221249.contigs.RAST.CDS.3067 or ERR2221249.contigs.RAST.CDS.2409 or ERR2221249.contigs.RAST.CDS.4151 or ERR2221249.contigs.RAST.CDS.6004 or ERR2221249.contigs.RAST.CDS.3497

33. 2-methylpropionyl-ACPmalonyl-[acyl-carrier-protein] C-acyltransferase (decarboxylating), EC 2.3.1.41
   2-methylpropionyl-ACP,isobutyryl-ACP + H+ + Malonyl-[acyl-carrier protein] => 4-methyl-3-oxo-pentanoyl-ACP + acyl carrier protein + CO2  (cytosol)
   Genes: (ERR2221249.contigs.RAST.CDS.2412 or ERR2221249.contigs.RAST.CDS.3495 or ERR2221249.contigs.RAST.CDS.5720 or ERR2221249.contigs.RAST.CDS.5715) and ERR2221249.contigs.RAST.CDS.3499

34. 4-methyl-3-oxo-pentanoyl-ACPNADP+ oxidoreductase, EC 1.1.1.100
   4-methyl-3-oxo-pentanoyl-ACP + H+ + NADPH <=> 4-methyl-3-hydroxy-pentanoyl-ACP + NADP+  (cytosol)
   Genes: ERR2221249.contigs.RAST.CDS.3497 or ERR2221249.contigs.RAST.CDS.2949 or ERR2221249.contigs.RAST.CDS.3067 or ERR2221249.contigs.RAST.CDS.2409 or ERR2221249.contigs.RAST.CDS.4151 or ERR2221249.contigs.RAST.CDS.6004 or ERR2221249.contigs.RAST.CDS.3657 or ERR2221249.contigs.RAST.CDS.1325 or ERR2221249.contigs.RAST.CDS.2895 or ERR2221249.contigs.RAST.CDS.2037 or ERR2221249.contigs.RAST.CDS.678

35. 3-methylbutanoyl-ACPmalonyl-[acyl-carrier-protein] C-acyltransferase (decarboxylating), EC 2.3.1.41
   3-methylbutanoyl-ACP,isovaleryl-ACP + H+ + Malonyl-[acyl-carrier protein] => 5-methyl-3-oxo-hexanoyl-ACP + acyl carrier protein + CO2  (cytosol)
   Genes: (ERR2221249.contigs.RAST.CDS.3495 or ERR2221249.contigs.RAST.CDS.2412 or ERR2221249.contigs.RAST.CDS.5720 or ERR2221249.contigs.RAST.CDS.5715) and ERR2221249.contigs.RAST.CDS.3499

36. 5-methyl-3-oxo-hexanoyl-ACPNADP+ oxidoreductase, EC 1.1.1.100
   5-methyl-3-oxo-hexanoyl-ACP + H+ + NADPH <=> 5-methyl-3-hydroxy-hexanoyl-ACP + NADP+  (cytosol)
   Genes: ERR2221249.contigs.RAST.CDS.3067 or ERR2221249.contigs.RAST.CDS.2409 or ERR2221249.contigs.RAST.CDS.2949 or ERR2221249.contigs.RAST.CDS.6004 or ERR2221249.contigs.RAST.CDS.4151 or ERR2221249.contigs.RAST.CDS.3497 or ERR2221249.contigs.RAST.CDS.2037 or ERR2221249.contigs.RAST.CDS.678 or ERR2221249.contigs.RAST.CDS.1325 or ERR2221249.contigs.RAST.CDS.3657 or ERR2221249.contigs.RAST.CDS.2895

37. 5-methyl-3-hydroxy-hexanoyl-ACP hydro-lyase, EC 4.2.1.59
   5-methyl-3-hydroxy-hexanoyl-ACP => 5-methyl-trans-hex-2-enoyl-ACP + H2O  (cytosol)

38. 5-methyl-trans-hex-2-enoyl-ACPNAD+ oxidoreductase (A-specific), EC 1.3.1.9
   5-methyl-trans-hex-2-enoyl-ACP + H+ + NADH => 5-methyl-hexanoyl-ACP + NAD+  (cytosol)
   Genes: ERR2221249.contigs.RAST.CDS.3266

39. 5-methyl-hexanoyl-ACPmalonyl-[acyl-carrier-protein] C-acyltransferase (decarboxylating), EC 2.3.1.41
   5-methyl-hexanoyl-ACP + H+ + Malonyl-[acyl-carrier protein] => 7-methyl-3-oxo-octanoyl-ACP + acyl carrier protein + CO2  (cytosol)
   Genes: ERR2221249.contigs.RAST.CDS.3499 and (ERR2221249.contigs.RAST.CDS.5720 or ERR2221249.contigs.RAST.CDS.2412 or ERR2221249.contigs.RAST.CDS.3495 or ERR2221249.contigs.RAST.CDS.5715)

40. 7-methyl-3-oxo-octanoyl-ACPNADP+ oxidoreductase, EC 1.1.1.100
   7-methyl-3-oxo-octanoyl-ACP + H+ + NADPH <=> 7-methyl-3-hydroxy-octanoyl-ACP + NADP+  (cytosol)
   Genes: ERR2221249.contigs.RAST.CDS.3657 or ERR2221249.contigs.RAST.CDS.1325 or ERR2221249.contigs.RAST.CDS.2895 or ERR2221249.contigs.RAST.CDS.2037 or ERR2221249.contigs.RAST.CDS.678 or ERR2221249.contigs.RAST.CDS.3497 or ERR2221249.contigs.RAST.CDS.2949 or ERR2221249.contigs.RAST.CDS.2409 or ERR2221249.contigs.RAST.CDS.3067 or ERR2221249.contigs.RAST.CDS.6004 or ERR2221249.contigs.RAST.CDS.4151

41. 7-methyl-3-hydroxy-octanoyl-ACP hydro-lyase, EC 4.2.1.59
   7-methyl-3-hydroxy-octanoyl-ACP => 7-methyl-trans-oct-2-enoyl-ACP + H2O  (cytosol)

42. 7-methyl-trans-oct-2-enoyl-ACPNAD+ oxidoreductase (A-specific), EC 1.3.1.9
   7-methyl-trans-oct-2-enoyl-ACP + H+ + NADH => 7-methyl-octanoyl-ACP + NAD+  (cytosol)
   Genes: ERR2221249.contigs.RAST.CDS.3266

43. 7-methyl-octanoyl-ACPmalonyl-[acyl-carrier-protein] C-acyltransferase (decarboxylating), EC 2.3.1.41
   7-methyl-octanoyl-ACP + H+ + Malonyl-[acyl-carrier protein] => 9-methyl-3-oxo-decanoyl-ACP + acyl carrier protein + CO2  (cytosol)
   Genes: (ERR2221249.contigs.RAST.CDS.5715 or ERR2221249.contigs.RAST.CDS.5720 or ERR2221249.contigs.RAST.CDS.2412 or ERR2221249.contigs.RAST.CDS.3495) and ERR2221249.contigs.RAST.CDS.3499

44. 9-methyl-3-oxo-decanoyl-ACPNADP+ oxidoreductase, EC 1.1.1.100
   9-methyl-3-oxo-decanoyl-ACP + H+ + NADPH <=> 9-methyl-3-hydroxy-decanoyl-ACP + NADP+  (cytosol)
   Genes: ERR2221249.contigs.RAST.CDS.3067 or ERR2221249.contigs.RAST.CDS.2409 or ERR2221249.contigs.RAST.CDS.2949 or ERR2221249.contigs.RAST.CDS.6004 or ERR2221249.contigs.RAST.CDS.4151 or ERR2221249.contigs.RAST.CDS.3497 or ERR2221249.contigs.RAST.CDS.2037 or ERR2221249.contigs.RAST.CDS.678 or ERR2221249.contigs.RAST.CDS.1325 or ERR2221249.contigs.RAST.CDS.3657 or ERR2221249.contigs.RAST.CDS.2895

45. 9-methyl-3-hydroxy-decanoyl-ACP hydro-lyase, EC 4.2.1.59
   9-methyl-3-hydroxy-decanoyl-ACP => 9-methyl-trans-dec-2-enoyl-ACP + H2O  (cytosol)

46. 9-methyl-trans-dec-2-enoyl-ACPNAD+ oxidoreductase (A-specific), EC 1.3.1.9
   9-methyl-trans-dec-2-enoyl-ACP + H+ + NADH => 9-methyl-decanoyl-ACP + NAD+  (cytosol)
   Genes: ERR2221249.contigs.RAST.CDS.3266

47. 9-methyl-decanoyl-ACPmalonyl-[acyl-carrier-protein] C-acyltransferase (decarboxylating), EC 2.3.1.41
   9-methyl-decanoyl-ACP + H+ + Malonyl-[acyl-carrier protein] => 11-methyl-3-oxo-dodecanoyl-ACP + acyl carrier protein + CO2  (cytosol)
   Genes: ERR2221249.contigs.RAST.CDS.3499 and (ERR2221249.contigs.RAST.CDS.5720 or ERR2221249.contigs.RAST.CDS.2412 or ERR2221249.contigs.RAST.CDS.3495 or ERR2221249.contigs.RAST.CDS.5715)

48. 11-methyl-3-oxo-dodecanoyl-ACPNADP+ oxidoreductase, EC 1.1.1.100
   11-methyl-3-oxo-dodecanoyl-ACP + H+ + NADPH <=> 11-methyl-3-hydroxy-dodecanoyl-ACP + NADP+  (cytosol)
   Genes: ERR2221249.contigs.RAST.CDS.678 or ERR2221249.contigs.RAST.CDS.2037 or ERR2221249.contigs.RAST.CDS.2895 or ERR2221249.contigs.RAST.CDS.1325 or ERR2221249.contigs.RAST.CDS.3657 or ERR2221249.contigs.RAST.CDS.6004 or ERR2221249.contigs.RAST.CDS.4151 or ERR2221249.contigs.RAST.CDS.2409 or ERR2221249.contigs.RAST.CDS.3067 or ERR2221249.contigs.RAST.CDS.2949 or ERR2221249.contigs.RAST.CDS.3497

49. 11-methyl-3-hydroxy-dodecanoyl-ACP hydro-lyase, EC 4.2.1.59
   11-methyl-3-hydroxy-dodecanoyl-ACP => 11-methyl-trans-dodec-2-enoyl-ACP + H2O  (cytosol)

50. 11-methyl-trans-dodec-2-enoyl-ACPNAD+ oxidoreductase (A-specific), EC 1.3.1.9
   11-methyl-trans-dodec-2-enoyl-ACP + H+ + NADH => 11-methyl-dodecanoyl-ACP + NAD+  (cytosol)
   Genes: ERR2221249.contigs.RAST.CDS.3266

51. 4-methyl-3-oxo-hexanoyl-ACPmalonyl-[acyl-carrier-protein] C-acyltransferase (decarboxylating), EC 2.3.1.41
   2-methylbutanoyl-ACP,2-methylbutyryl-ACP + H+ + Malonyl-[acyl-carrier protein] => 4-methyl-3-oxo-hexanoyl-ACP + acyl carrier protein + CO2  (cytosol)
   Genes: ERR2221249.contigs.RAST.CDS.3499 and (ERR2221249.contigs.RAST.CDS.5715 or ERR2221249.contigs.RAST.CDS.2412 or ERR2221249.contigs.RAST.CDS.3495 or ERR2221249.contigs.RAST.CDS.5720)

52. 4-methyl-3-oxo-hexanoyl-ACPNADP+ oxidoreductase, EC 1.1.1.100
   4-methyl-3-oxo-hexanoyl-ACP + H+ + NADPH <=> 4-methyl-3-hydroxy-hexanoyl-ACP + NADP+  (cytosol)
   Genes: ERR2221249.contigs.RAST.CDS.3497 or ERR2221249.contigs.RAST.CDS.2949 or ERR2221249.contigs.RAST.CDS.2409 or ERR2221249.contigs.RAST.CDS.3067 or ERR2221249.contigs.RAST.CDS.6004 or ERR2221249.contigs.RAST.CDS.4151 or ERR2221249.contigs.RAST.CDS.3657 or ERR2221249.contigs.RAST.CDS.1325 or ERR2221249.contigs.RAST.CDS.2895 or ERR2221249.contigs.RAST.CDS.2037 or ERR2221249.contigs.RAST.CDS.678

Subsystem: Fatty acid synthesis